One subsystem of ArabidopsisCoreModel (pwendering/ArabidopsisCoreModel), a genome-scale metabolic model of Arabidopsis thaliana: 8 reactions.

1. Import Pi
   3 ATP [cytosol] + 3 H2O [cytosol] -> 2 H+ [chloroplast] + Orthophosphate [chloroplast] + 3 ADP [cytosol] + 3 Orthophosphate [cytosol]

2. Import NO3
   2 ATP + 2 H2O -> 2 ADP + 2 H+ + 2 Orthophosphate + Nitrate  (cytosol)

3. Import SO4
   3 ATP + 3 H2O -> 3 ADP + 3 H+ + 3 Orthophosphate + Sulfate  (cytosol)

Boundary reactions, chloroplast, enters the system: Photon.

Boundary reactions, cytosol, enters the system: CO2; H2O; Ammonia; Hydrogen sulfide.

Subsystem: import